One subsystem of Gut microbiome atlas model msp_0076, a genome-scale metabolic model of Blautia wexlerae (metagenomic species pangenome msp_0076): 8 reactions.
The model file names no subsystems; reactions are grouped by the subsystem or pathway that their identifiers have in BiGG, VMH, KEGG or MetaCyc, so a group may be only a fragment of its pathway.

reaction | equation | compartment | EC | gene rule | PMID
acetaldehyde:NAD+ oxidoreductase (CoA-acetylating) | NAD + CoA + Acetaldehyde => NADH + Acetyl-CoA + H+ | cytosol | 1.2.1.10 | - | -
L-Phenylalanine:2-oxoglutarate aminotransferase | 2-Oxoglutarate + L-Phenylalanine <=> L-Glutamate + Phenylpyruvate | cytosol | 2.6.1.1, 2.6.1.1, 2.6.1.9, 2.6.1.5, 2.6.1.57, 2.6.1.58, 2.6.1.9 | - | -
Phenylpyruvate:oxygen oxidoreductase (hydroxylating,decarboxylating) | O2 + Phenylpyruvate => CO2 + 2-Hydroxyphenylacetate | cytosol | 1.13.11.27 | - | -
Succinyl-CoA:acetyl-CoA C-acyltransferase | CoA + 3-Oxoadipyl-CoA => Acetyl-CoA + Succinyl-CoA | cytosol | 2.3.1.16, 2.3.1.174 | - | -
S-Adenosyl-L-methionine:caffeoyl-CoA 3-O-methyltransferase | S-Adenosyl-L-methionine + Caffeoyl-CoA => S-Adenosyl-homocysteine + H+ + Feruloyl-CoA | cytosol | 2.1.1.104 | - | -
Phenylpropanoate:NAD+ delta2-oxidoreductase | NADH + H+ + (E)-Cinnamate => NAD + Phenylpropanoate | cytosol | 1.3.1.31 | - | -
Phenylacetate:CoA ligase | ATP + CoA + PACT => PPi + AMP + Phenylacetyl-CoA | cytosol | 6.2.1.30 | - | -
(S)-3-hydroxyacyl-CoA:NAD+ oxidoreductase | NADH + H+ + 3-Oxoadipyl-CoA => NAD + (3S)-3-Hydroxyadipyl-CoA | cytosol | 1.1.1.35 | - | -

Subsystem: Phenylalanine metabolism